Alanine, aspartate and glutamate metabolism - Lysinibacillus sp. 2017
KEGG pathway lyz00250
Organism: Lysinibacillus sp. 2017 (Prokaryotes > Bacteria > Bacilli > Lysinibacillus)
Derived from the reference map by orthology, which does not show that the pathway is active here.
Class: Metabolism > Amino acid metabolism

Reactions
  4-Aminobutanoate <=> Succinate semialdehyde. 4-Aminobutanoate + 2-Oxoglutarate <=> Succinate semialdehyde + L-Glutamate (R01648, EC 2.6.1.19). Catalysed by 4-aminobutyrate aminotransferase: DCE79_01650.
  L-Glutamate <=> Ammonia + 2-Oxoglutarate. L-Glutamate + NAD+ + H2O <=> 2-Oxoglutarate + Ammonia + NADH + H+ (R00243, EC 1.4.1.2). Catalysed by glutamate dehydrogenase: DCE79_14080.
  L-Glutamate <=> Ammonia + 2-Oxoglutarate. L-Glutamate + NADP+ + H2O <=> 2-Oxoglutarate + Ammonia + NADPH + H+ (R00248, EC 1.4.1.13, 1.4.1.4). Catalysed by glutamate dehydrogenase (NADP+): DCE79_06420; glutamate synthase (NADPH) large chain: DCE79_14285; glutamate synthase (NADPH) small chain: DCE79_14280.
  L-Glutamine + 2-Oxoglutarate => L-Glutamate. 2 L-Glutamate + NADP+ <=> L-Glutamine + 2-Oxoglutarate + NADPH + H+ (R00114, EC 1.4.1.13). Catalysed by glutamate synthase (NADPH) large chain: DCE79_14285; glutamate synthase (NADPH) small chain: DCE79_14280.
  L-Glutamate => L-Glutamine. ATP + L-Glutamate + Ammonia <=> ADP + Orthophosphate + L-Glutamine (R00253, EC 6.3.1.2). Catalysed by glutamine synthetase: glnA (DCE79_12145), glnA (DCE79_05560).
  L-Glutamine => Ammonia + L-Glutamate. L-Glutamine + H2O <=> L-Glutamate + Ammonia (R00256, EC 3.5.1.2, 6.3.5.5). Catalysed by carbamoyl-phosphate synthase large subunit: DCE79_04035; carbamoyl-phosphate synthase small subunit: DCE79_04030; phosphoribosylformylglycinamidine synthase subunit PurQ / glutaminase: DCE79_16485.
  L-Glutamine => Carbamoyl phosphate. 2 ATP + L-Glutamine + HCO3- + H2O <=> 2 ADP + Orthophosphate + L-Glutamate + Carbamoyl phosphate (R00575, EC 6.3.5.5). Catalysed by carbamoyl-phosphate synthase large subunit: DCE79_04035; carbamoyl-phosphate synthase small subunit: DCE79_04030.
  2-Oxoglutaramate => 2-Oxoglutarate. 2-Oxoglutaramate + H2O <=> 2-Oxoglutarate + Ammonia (R00269, EC 3.5.1.3). Catalysed by omega-amidase: DCE79_01960.
  L-Glutamine => D-Glucosamine 6-phosphate. L-Glutamine + D-Fructose 6-phosphate <=> L-Glutamate + D-Glucosamine 6-phosphate (R00768, EC 2.6.1.16). Catalysed by glutamine---fructose-6-phosphate transaminase (isomerizing): glmS (DCE79_17560).
  L-Glutamine => 5-Phosphoribosylamine. 5-Phosphoribosylamine + Diphosphate + L-Glutamate <=> L-Glutamine + 5-Phospho-alpha-D-ribose 1-diphosphate + H2O (R01072, EC 2.4.2.14). Catalysed by amidophosphoribosyltransferase: DCE79_16475.
  (S)-1-Pyrroline-5-carboxylate <=> L-Glutamate. (S)-1-Pyrroline-5-carboxylate + NAD+ + 2 H2O <=> L-Glutamate + NADH + H+ (R00707, EC 1.2.1.88). Catalysed by 1-pyrroline-5-carboxylate dehydrogenase: pruA (DCE79_16355).
  (S)-1-Pyrroline-5-carboxylate <=> L-Glutamate. (S)-1-Pyrroline-5-carboxylate + NADP+ + 2 H2O <=> L-Glutamate + NADPH + H+ (R00708, EC 1.2.1.88). Catalysed by 1-pyrroline-5-carboxylate dehydrogenase: pruA.
  Pyruvate => L-Alanine. L-Alanine + NAD+ + H2O <=> Pyruvate + Ammonia + NADH + H+ (R00396, EC 1.4.1.1). Catalysed by alanine dehydrogenase: ald (DCE79_13390).
  2-Oxosuccinamate => Oxaloacetate. 2-Oxosuccinamate + H2O <=> Oxaloacetate + Ammonia (R00348, EC 3.5.1.3). Catalysed by omega-amidase: DCE79_01960.
  L-Aspartate <=> Oxaloacetate. L-Aspartate + 2-Oxoglutarate <=> Oxaloacetate + L-Glutamate (R00355, EC 2.6.1.1). Catalysed by aspartate aminotransferase: DCE79_06225.
  L-Asparagine => L-Aspartate. L-Asparagine + H2O <=> L-Aspartate + Ammonia (R00485, EC 3.5.1.1). Catalysed by L-asparaginase: DCE79_05950.
  L-Aspartate => Fumarate. L-Aspartate <=> Fumarate + Ammonia (R00490, EC 4.3.1.1). Catalysed by aspartate ammonia-lyase: aspA (DCE79_09585).
  L-Aspartate <=> L-Asparagine. ATP + L-Aspartate + L-Glutamine + H2O <=> AMP + Diphosphate + L-Asparagine + L-Glutamate (R00578, EC 6.3.5.4). Catalysed by asparagine synthase (glutamine-hydrolysing): asnB (DCE79_00065).
  L-Aspartate => N6-(1,2-Dicarboxyethyl)-AMP. GTP + IMP + L-Aspartate <=> GDP + Orthophosphate + N6-(1,2-Dicarboxyethyl)-AMP (R01135, EC 6.3.4.4). Catalysed by adenylosuccinate synthase: DCE79_18280.
  N6-(1,2-Dicarboxyethyl)-AMP => Fumarate. N6-(1,2-Dicarboxyethyl)-AMP <=> Fumarate + AMP (R01083, EC 4.3.2.2). Catalysed by adenylosuccinate lyase: DCE79_16500.
  L-Aspartate => N-Carbamoyl-L-aspartate. Carbamoyl phosphate + L-Aspartate <=> Orthophosphate + N-Carbamoyl-L-aspartate (R01397, EC 2.1.3.2). Catalysed by aspartate carbamoyltransferase catalytic subunit: DCE79_04020.
  L-Aspartate => N-(L-Arginino)succinate. ATP + L-Citrulline + L-Aspartate <=> AMP + Diphosphate + N-(L-Arginino)succinate (R01954, EC 6.3.4.5). Catalysed by argininosuccinate synthase: DCE79_09395.
  N-(L-Arginino)succinate => Fumarate. N-(L-Arginino)succinate <=> Fumarate + L-Arginine (R01086, EC 4.3.2.1). Catalysed by argininosuccinate lyase: argH (DCE79_09390), argH (DCE79_00570).
